Glycerolipid metabolism in an organism or community that the file does not name
Subsystem of FSW8-bin-1 (celawson87/reverseEcology), a genome-scale metabolic model of an organism or community that the file does not name. It holds 3 reactions and 8 genes.
The model file names no subsystems; reactions are grouped by the subsystem or pathway that their identifiers have in BiGG, VMH, KEGG or MetaCyc, so a group may be only a fragment of its pathway.

1. ATP:glycerol 3-phosphotransferase, EC 2.7.1.30
   ATP + Glycerol <-> ADP + H+ + Glycerol-3-phosphate  (cytosol)
   Genes: FSW8-bin-1_CDS_1740 or FSW8-bin-1_CDS_2733

2. Glycerol:NAD+ oxidoreductase, EC 1.1.1.-, 1.1.1.1, 1.1.1.21
   NAD + Glycerol <-> NADH + H+ + D-Glyceraldehyde  (cytosol)
   Genes: FSW8-bin-1_CDS_1994

3. D-Glyceraldehyde:NAD+ oxidoreductase, EC 1.2.1.3
   H2O + NAD + D-Glyceraldehyde -> NADH + 2 H+ + Glycerate  (cytosol)
   Genes: FSW8-bin-1_CDS_1723 or FSW8-bin-1_CDS_2909 or FSW8-bin-1_CDS_2449 or FSW8-bin-1_CDS_2308 or FSW8-bin-1_CDS_2450

Genes: FSW8-bin-1_CDS_1740, FSW8-bin-1_CDS_2733, FSW8-bin-1_CDS_1994, FSW8-bin-1_CDS_1723, FSW8-bin-1_CDS_2909, FSW8-bin-1_CDS_2449, FSW8-bin-1_CDS_2308, FSW8-bin-1_CDS_2450